One subsystem of AGORA 1.03 Bacteroides ovatus ATCC 8483, a genome-scale metabolic model of Bacteroides ovatus ATCC 8483: 27 reactions and 9 genes.

1. arabinotriose arabinosidase
   Arabinotriose + 2 Water => 3 L-arabinose  (extracellular space)
   Genes: 411476.11.peg.1574 or 411476.11.peg.1582 or 411476.11.peg.2352 or 411476.11.peg.2942

2. Arabinan degradation, extracellular
   Arabinan, polymer of 1,5-a-L-linked arabinofuranose units substituted by 1,3 or 1,2 linked branches, MW ~ 15000 Da (REF: www.meg... <Preview truncated at 128 characters> + 100 Water => 97 L-arabinose + D-Galactose + 2 D-Galacturonate + L-Rhamnose  (extracellular space)

3. Arabinogalactan degradation by beta-galactosidase, endo-arabinofuranosidase and beta-glucuronidase, extracellular/periplasmatic
   Larch arabinogalactan, gal/ara 6:1, small amount of glcur, MW ~ 116000 + 659 Water => 92 L-arabinose + 552 D-Galactose + 15 D-glucuronate + 15 proton  (extracellular space)

4. Arabinoxylan degradation, gut microbiota specific
   Arabinoxylan, 30 xyl_D, 18 arab_L, 3 gal, 3 glc_D + 53 Water => 18 L-arabinose + 3 D-Galactose + 3 D-glucose + 30 aldehydo-D-xylose  (extracellular space)

5. beta-glucan degradation, assumed extracellular
   beta-glucans + 199999 Water => 200000 D-glucose  (extracellular space)

6. alpha-dextrin endo-1,6-alpha-glucosidase/ pullulanase
   Dextran 40, 1,6-alpha-D-Glucan + 40 Water => 40 Maltose  (extracellular space)

7. Galactomannan degradation, assumed extracellular
   Carob galactomannan, Gal:Man ratio 22/78. 220 gal, 780 man assumed + 999 Water => 220 D-Galactose + 780 D-Mannose  (extracellular space)

8. Glucomannan degradation, assumed extracellular
   Konjac glucomannan, MW 77,500 (PMID:17962981), Man:Glc ~ 2:1. -> 286 man, 143 glc_D + 428 Water => 286 D-Galactose + 143 D-glucose  (extracellular space)

9. Homogalacturonan degradation (citrus HG, 100 residues)
   100 Water + Homogalacturonan, 100 galacturonate residues. Assumed to be methylated/ acetylated in every 5th residue. Citrus HG consists of 7... <Preview truncated at 128 characters> => 20 acetate + 100 D-Galacturonate + 20 methanol  (extracellular space)

10. Inulin degradation by beta-2->1-fructanase
   29 Water + Chicory inulin, 30 monosaccharide units (29 fru, 1 glc) on average => 29 D-Fructose + D-glucose  (cytosol)

11. Inulin degradation, extracellular
   25 Water + Chicory inulin, 30 monosaccharide units (29 fru, 1 glc) on average => 25 D-Fructose + Kestopentaose (4 fru, 1 glc inulin-type fructo-oligosaccharide)  (extracellular space)

12. Beta-2-1 fructan degradation, extracellular
   4 Water + Kestopentaose (4 fru, 1 glc inulin-type fructo-oligosaccharide) => 4 D-Fructose + D-glucose  (extracellular space)

13. Beta-2-1 fructan degradation, extracellular
   2 Water + Kestose (2 fru, 1 glc inulin-type fructo-oligosaccharide) => 2 D-Fructose + D-glucose  (extracellular space)

14. Beta-2-1 fructan degradation, extracellular
   3 Water + Kestotetraose (3 fru, 1 glc inulin-type fructo-oligosaccharide) => 3 D-Fructose + D-glucose  (extracellular space)

15. Alpha-galactosidase (EC 3.2.1.22)
   Water + mannotriose (beta-1,4) <=> D-Galactose + Melibiose  (cytosol)
   Genes: 411476.11.peg.2101 or 411476.11.peg.2324 or 411476.11.peg.800 or 411476.11.peg.813

16. a-galactosidase (stachyose)
   Water + Stachyose <=> D-Galactose + Raffinose  (cytosol)
   Genes: 411476.11.peg.2101 or 411476.11.peg.2324 or 411476.11.peg.800 or 411476.11.peg.813

17. Raffinose galactohydrolase, EC 3.2.1, 3.2.1.22
   Water + Raffinose => D-Galactose + Sucrose  (cytosol)
   Genes: 411476.11.peg.2101 or 411476.11.peg.2324 or 411476.11.peg.800 or 411476.11.peg.813

18. sucrose hydrolyzing enzyme, EC 2.4.1.10, 2.4.1.4, 2.4.1.9
   Water + Sucrose => D-Fructose + D-glucose  (cytosol)

19. raffinose hydrolyzing enzyme, EC 3.2.1.26
   Water + Raffinose => D-Fructose + Melibiose  (cytosol)
   Genes: 411476.11.peg.3844

20. a-galactosidase (melibiose), EC 3.2.1.22
   Water + Melibiose => D-Galactose + D-glucose  (cytosol)
   Genes: 411476.11.peg.2101 or 411476.11.peg.2324 or 411476.11.peg.800 or 411476.11.peg.813

21. Alpha-mannan degradation, extracellular
   139 Water + Alpha-mannan, yeast, has a MW of about 25000 (PMID: 5461381), equals ~ 140 mannose units. ID according to iMM904 => 140 D-Mannose  (extracellular space)

22. Pectic galactan (potato) degradation, extracellular
   99 Water + Pectic galactan (potato), gal: arab-L: rmn: galur = 78: 9: 4: 9 (www.megazyme.com). Assumed to consist of 100 sugars per macromo... <Preview truncated at 128 characters> => 2 acetate + 9 L-arabinose + 78 D-Galactose + 9 D-Galacturonate + 2 methanol + 4 L-Rhamnose  (extracellular space)

23. Pectin degradation by extracellular endopolygalacturonase and pectinesterase, gut microbiota specific
   390 Water + proton + pectins => 390 D-Galacturonate + 195 methanol  (extracellular space)

24. Rhamnogalacturonan I degradation, extracellular
   979 Water + Potato rhamnogalacturonan I, MW assumed ~200000, 62 galur, 20 rmn, 12 gal, 3 arab-L, 1 xyl-D (www.megazyme.com, PMID: 16661590) => 30 L-arabinose + 120 D-Galactose + 620 D-Galacturonate + 200 L-Rhamnose + 10 aldehydo-D-xylose  (extracellular space)

25. Rhamnogalacturonan II degradation, extracellular
   52 Water + Wine rhamnogalacturonan II, MW ~ 5-10 kDa, 37% galur, 16% rmn, 3% fuc-L, 11% arab-L, 6% gal, 5% glcur, 4% 2omfuc, 3% 2omxyl, 6% ... <Preview truncated at 128 characters> => 2 2-o-methylfucose (rare sugar in rhamnogalacturonan II) + 2 2-O-methylxylose (rare sugar in rhamnogalacturonan II) + 2 3-deoxy-d-lyxo-heptulosaric acid (rare sugar in rhamnogalacturonan II) + Aceric acid (3-C-carboxy-5-deoxy-l-xylose) (rare sugar in rhamnogalacturonan II) + 3 D-Apiose (rare sugar in rhamnogalacturonan II) + 6 L-arabinose + 2 L-fucose + 3 D-Galactose + 19 D-Galacturonate + 3 D-glucuronate + 2 3-Deoxy-D-manno-2-octulosonate + 8 L-Rhamnose  (extracellular space)

26. Xylan degradation, assumed extracellular
   527 Water + Oat spelt xylan, MW 79200 (DOI: 10.1002/masy.200551405) = 528 xyl_D => 528 aldehydo-D-xylose  (extracellular space)

27. Xyluglucan degradation, gut microbiota specific
   1133 Water + Xyluglucan, PMID:16663672, Fry SC 1989. 600 glc_D, 360 xyl_D, 108 gal, 60 fuc_L, 6 arab_L => 6 L-arabinose + 60 L-fucose + 108 D-Galactose + 600 D-glucose + 360 aldehydo-D-xylose  (extracellular space)

Genes: 411476.11.peg.1574, 411476.11.peg.1582, 411476.11.peg.2352, 411476.11.peg.2942, 411476.11.peg.2101, 411476.11.peg.2324, 411476.11.peg.800, 411476.11.peg.813, 411476.11.peg.3844

Subsystem: Plant polysaccharide degradation